Cardiolipin Biosynthesis CL(10:0/i-15:0/i-16:0/i-18:0) (SMP0181578, PW183270)

Organism: Homo sapiens
Category: Metabolic

Summary
Cardiolipin (CL) is an important component of the inner mitochondrial membrane where it constitutes about 20% of the total lipid composition. It is essential for the optimal function of numerous enzymes that are involved in mitochondrial energy metabolism (Wikipedia). Cardiolipin biosynthesis occurs mainly in the mitochondria, but there also exists an alternative synthesis route for CDP-diacylglycerol that takes place in the endoplasmic reticulum. This second route may supplement this pathway. All membrane-localized enzymes are coloured dark green in the image. First, dihydroxyacetone phosphate (or glycerone phosphate) from glycolysis is used by the cytosolic enzyme glycerol-3-phosphate dehydrogenase [NAD(+)] to synthesize sn-glycerol 3-phosphate. Second, the mitochondrial outer membrane enzyme glycerol-3-phosphate acyltransferase esterifies an acyl-group to the sn-1 position of sn-glycerol 3-phosphate to form 1-acyl-sn-glycerol 3-phosphate (lysophosphatidic acid or LPA). Third, the enzyme 1-acyl-sn-glycerol-3-phosphate acyltransferase converts LPA into phosphatidic acid (PA or 1,2-diacyl-sn-glycerol 3-phosphate) by esterifying an acyl-group to the sn-2 position of the glycerol backbone. PA is then transferred to the inner mitochondrial membrane to continue cardiolipin synthesis. Fourth, magnesium-dependent phosphatidate cytidylyltransferase catalyzes the conversion of PA into CDP-diacylglycerol. Fifth, CDP-diacylglycerol--glycerol-3-phosphate 3-phosphatidyltransferase synthesizes phosphatidylglycerophosphate (PGP). Sixth, phosphatidylglycerophosphatase and protein-tyrosine phosphatase dephosphorylates PGP to form phosphatidylglycerol (PG). Last, cardiolipin synthase catalyzes the synthesis of cardiolipin by transferring a phosphatidyl group from a second CDP-diacylglycerol to PG. It requires a divalent metal cation cofactor.

Reactions among these elements
1. Dihydroxyacetone phosphate + NADH => Glycerol 3-phosphate + NAD; enzyme: Glycerol-3-phosphate dehydrogenase [NAD(+)], cytoplasmic (GPD1)
2. Decanoyl-CoA + Glycerol 3-phosphate => Coenzyme A + LysoPA(10:0/0:0); enzyme: Glycerol-3-phosphate acyltransferase (GPAM), glycerol-3-phosphate acyltransferase
3. LysoPA(10:0/0:0) + Isopentadecanoyl-CoA => Coenzyme A + PA(10:0/i-15:0); enzyme: 1-Acyl-sn-glycerol-3-phosphate acyltransferase epsilon

Proteins
Glycerol-3-phosphate dehydrogenase [NAD(+)], cytoplasmic (GPD1, P21695); 1-Acyl-sn-glycerol-3-phosphate acyltransferase epsilon (AGPAT5, Q9NUQ2); Phosphatidate cytidylyltransferase 2 (CDS2, O95674); CDP-diacylglycerol--glycerol-3-phosphate 3-phosphatidyltransferase, mitochondrial (PGS1, Q32NB8); Phosphatidylglycerophosphatase and protein-tyrosine phosphatase 1 (PTPMT1, Q8WUK0); Cardiolipin synthase (CRLS1, Q9UJA2); Glycerol-3-phosphate acyltransferase

Genes in the diagram
GPAM

Metabolites
CDP-DG(i-16:0/i-18:0); Coenzyme A; Cytidine monophosphate; Cytidine triphosphate; Decanoyl-CoA; Dihydroxyacetone phosphate; Glycerol 3-phosphate; Hydrogen Ion; Isopentadecanoyl-CoA; LysoPA(10:0/0:0); NAD; NADH; PA(10:0/i-15:0); PG(16:0/16:0); Phosphate; Pyrophosphate; Water

References
PMID 16678169, PMID 21173190, PMID 22409430, PMID 18238778, PMID 24549054, PMID 7772607, PMID 14702039, PMID 17974005